One subsystem of GCA_009680455.1 (dienerlab/2026_strain_course), a genome-scale metabolic model of an organism or community that the file does not name: 18 reactions and 4 genes.

1. Adenosine:phosphate alpha-D-ribosyltransferase, EC 2.4.2.1
   Phosphate + Adenosine <-> Adenine + Ribose 1-phosphate  (cytosol)
   Genes: WKRD01000005_1_105

2. AMP:diphosphate phospho-D-ribosyltransferase, EC 2.4.2.7
   PRPP + Adenine -> PPi + H+ + AMP  (cytosol)
   Genes: WKRD01000005_1_104

3. Deoxyadenosine:orthophosphate ribosyltransferase, EC 2.4.2.1
   Phosphate + Deoxyadenosine <-> Adenine + deoxyribose-1-phosphate  (cytosol)
   Genes: WKRD01000005_1_105

4. Deoxyguanosine:orthophosphate ribosyltransferase, EC 2.4.2.2, 2.4.2.4
   Phosphate + Deoxyguanosine <-> Guanine + deoxyribose-1-phosphate  (cytosol)
   Genes: WKRD01000005_1_105 or WKRD01000005_1_250

5. GMP:diphosphate 5-phospho-alpha-D-ribosyltransferase, EC 2.4.2.7
   PRPP + Guanine -> PPi + H+ + GMP  (cytosol)
   Genes: WKRD01000005_1_104

6. guanosine:phosphate alpha-D-ribosyltransferase, EC 2.4.2.1
   Phosphate + Guanosine <-> Ribose 1-phosphate + Guanine  (cytosol)
   Genes: WKRD01000005_1_105

7. inosine:phosphate alpha-D-ribosyltransferase, EC 2.4.2.1
   Phosphate + Inosine <-> Ribose 1-phosphate + HYXN  (cytosol)
   Genes: WKRD01000005_1_105

8. IMP:diphosphate phospho-D-ribosyltransferase, EC 2.4.2.8
   PRPP + HYXN -> PPi + H+ + IMP  (cytosol)

9. Deoxyinosine:orthophosphate ribosyltransferase, EC 2.4.2.2, 2.4.2.4
   Phosphate + Deoxyinosine <-> HYXN + deoxyribose-1-phosphate  (cytosol)
   Genes: WKRD01000005_1_105 or WKRD01000005_1_250

10. deoxyuridine:orthophosphate 2-deoxy-D-ribosyltransferase, EC 2.4.2.2, 2.4.2.4
   Phosphate + Deoxyuridine <-> Uracil + deoxyribose-1-phosphate  (cytosol)
   Genes: WKRD01000005_1_105 or WKRD01000005_1_250

11. purine-nucleoside:phosphate ribosyltransferase, EC 2.4.2.1
   Phosphate + Nebularine <-> Ribose 1-phosphate + Purine  (cytosol)
   Genes: WKRD01000005_1_105

12. N-Ribosylnicotinamide:orthophosphate ribosyltransferase, EC 2.4.2.1
   Phosphate + N-Ribosylnicotinamide -> H+ + Ribose 1-phosphate + Nicotinamide  (cytosol)
   Genes: WKRD01000005_1_105

13. Nicotinate D-ribonucleoside:orthophosphate ribosyltransferase, EC 2.4.2.1
   Phosphate + Nicotinate D-ribonucleoside -> H+ + Ribose 1-phosphate + Niacin  (cytosol)
   Genes: WKRD01000005_1_105

14. Xanthosine:orthophosphate ribosyltransferase, EC 2.4.2.1
   Phosphate + Xanthosine -> Ribose 1-phosphate + XAN  (cytosol)
   Genes: WKRD01000005_1_105

15. XMP:pyrophosphate phosphoribosyltransferase, EC 2.4.2.22
   PRPP + XAN -> PPi + H+ + XMP  (cytosol)
   Genes: WKRD01000009_1_23

16. 6-thioinosine 5'-monophosphate:diphosphate phospho-D-ribosyltransferase, EC 2.4.2.8
   PRPP + Mercaptopurine <-> PPi + 6-Thioinosine 5'-monophosphate  (cytosol)

17. 6-methylthiopurine 5'-monophosphate ribonucleotide:diphosphate phospho-D-ribosyltransferase, EC 2.4.2.8
   PRPP + 6-Methylmercaptopurine -> PPi + 6-Methylthioinosine-5'-monophosphate  (cytosol)

18. 6-thioguanosine monophosphate:diphosphate phospho-D-ribosyltransferase, EC 2.4.2.8
   PRPP + Thioguanine <-> PPi + 6-Thioguanosine monophosphate  (cytosol)

Subsystem: guanine and guanosine salvage